One subsystem of Fig3A_workspace (cristalzucsd/Achromobacter_xylosoxidans), a genome-scale metabolic model of Achromobacter: 8 reactions and 9 genes.
The model file names no subsystems; reactions are grouped by the subsystem or pathway that their identifiers have in BiGG, VMH, KEGG or MetaCyc, so a group may be only a fragment of its pathway.

1. Isocitrate lyase, EC 4.1.3.1
   Isocitrate => Glyoxylate + Succinate  (cytosol)
   Genes: G_fig_222_273_peg_4612 [fig_222_273_peg_4612]

2. Malate synthase, EC 2.3.3.9
   Acetyl-CoA + Glyoxylate + H2O => CoA + H+ + L-Malate  (cytosol)
   Genes: G_fig_222_273_peg_5953 [fig_222_273_peg_5953]

3. Malic enzyme (NAD), EC 1.1.1.38, 1.1.1.39
   L-Malate + NAD+ => CO2 + NADH + Pyruvate  (cytosol)
   Genes: G_fig_222_273_peg_1490 [fig_222_273_peg_1490]

4. Malic enzyme (NADP), EC 1.1.1.40
   L-Malate + NADP+ => CO2 + NADPH + Pyruvate  (cytosol)
   Genes: G_fig_222_273_peg_1490 [fig_222_273_peg_1490]

5. Inorganic diphosphatase, EC 3.6.1.1
   H2O + Diphosphate => H+ + 2 Phosphate  (cytosol)
   Genes: G_fig_222_273_peg_1720 [fig_222_273_peg_1720] or G_fig_222_273_peg_3276 [fig_222_273_peg_3276] or G_fig_222_273_peg_4763 [fig_222_273_peg_4763] or G_fig_222_273_peg_4764 [fig_222_273_peg_4764]

6. Inorganic triphosphatase, EC 3.6.1.25
   H2O + Inorganic triphosphate => H+ + Phosphate + Diphosphate  (cytosol)
   Genes: G_fig_222_273_peg_3276 [fig_222_273_peg_3276] or G_fig_222_273_peg_4763 [fig_222_273_peg_4763] or G_fig_222_273_peg_4764 [fig_222_273_peg_4764]

7. Phosphoenolpyruvate carboxylase, EC 4.1.1.31
   CO2 + H2O + Phosphoenolpyruvate => H+ + Oxaloacetate + Phosphate  (cytosol)
   Genes: G_fig_222_273_peg_5599 [fig_222_273_peg_5599]

8. Phosphoenolpyruvate carboxykinase, EC 4.1.1.49
   ATP + Oxaloacetate => ADP + CO2 + Phosphoenolpyruvate  (cytosol)
   Genes: G_fig_222_273_peg_2344 [fig_222_273_peg_2344]

Subsystem: Anaplerotic Reactions